A KEGG organism pathway
Organism: Providencia stuartii BE2467 (Prokaryotes > Bacteria > Enterobacteria > Providencia)
Derived from the reference map by orthology, which does not show that the pathway is active here.
Only part of this genome's gene assignments is listed here.

Reaction sequence 1
(1) L-Aspartate => 4-Phospho-L-aspartate. ATP + L-Aspartate <=> ADP + 4-Phospho-L-aspartate (R00480, EC 2.7.2.4). Catalysed by aspartate kinase: BGK56_11435; bifunctional aspartokinase / homoserine dehydrogenase 1: BGK56_10360; bifunctional aspartokinase / homoserine dehydrogenase 2: BGK56_14085.
(2) 4-Phospho-L-aspartate => L-Aspartate 4-semialdehyde. L-Aspartate 4-semialdehyde + Orthophosphate + NADP+ <=> 4-Phospho-L-aspartate + NADPH + H+ (R02291, EC 1.2.1.11). Catalysed by aspartate-semialdehyde dehydrogenase: BGK56_13430.
(3) L-Aspartate 4-semialdehyde => (2S,4S)-4-Hydroxy-2,3,4,5-tetrahydrodipicolinate. L-Aspartate 4-semialdehyde + Pyruvate <=> (2S,4S)-4-Hydroxy-2,3,4,5-tetrahydrodipicolinate + H2O (R10147, EC 4.3.3.7). Catalysed by 4-hydroxy-tetrahydrodipicolinate synthase: BGK56_04110.
(4) (2S,4S)-4-Hydroxy-2,3,4,5-tetrahydrodipicolinate => 2,3,4,5-Tetrahydrodipicolinate. 2,3,4,5-Tetrahydrodipicolinate + NAD+ + H2O <=> (2S,4S)-4-Hydroxy-2,3,4,5-tetrahydrodipicolinate + NADH + H+ (R04198, EC 1.17.1.8). Catalysed by 4-hydroxy-tetrahydrodipicolinate reductase: BGK56_10160. Alternatively: 2,3,4,5-Tetrahydrodipicolinate + NADP+ + H2O <=> (2S,4S)-4-Hydroxy-2,3,4,5-tetrahydrodipicolinate + NADPH + H+ (R04199, EC 1.17.1.8). Catalysed by 4-hydroxy-tetrahydrodipicolinate reductase: BGK56_10160.
(5) 2,3,4,5-Tetrahydrodipicolinate => N-Succinyl-2-L-amino-6-oxoheptanedioate. Succinyl-CoA + 2,3,4,5-Tetrahydrodipicolinate + H2O <=> CoA + N-Succinyl-2-L-amino-6-oxoheptanedioate (R04365, EC 2.3.1.117). Catalysed by 2,3,4,5-tetrahydropyridine-2,6-dicarboxylate N-succinyltransferase: BGK56_17805.
(6) N-Succinyl-2-L-amino-6-oxoheptanedioate <=> N-Succinyl-LL-2,6-diaminoheptanedioate. N-Succinyl-LL-2,6-diaminoheptanedioate + 2-Oxoglutarate <=> N-Succinyl-2-L-amino-6-oxoheptanedioate + L-Glutamate (R04475, EC 2.6.1.17). Catalysed by acetylornithine/N-succinyldiaminopimelate aminotransferase: BGK56_11815.
(7) N-Succinyl-LL-2,6-diaminoheptanedioate => LL-2,6-Diaminoheptanedioate. N-Succinyl-LL-2,6-diaminoheptanedioate + H2O <=> Succinate + LL-2,6-Diaminoheptanedioate (R02734, EC 3.5.1.18). Catalysed by succinyl-diaminopimelate desuccinylase: BGK56_04025.
(8) LL-2,6-Diaminoheptanedioate <=> meso-2,6-Diaminoheptanedioate (R02735, EC 5.1.1.7). Catalysed by diaminopimelate epimerase: BGK56_14695.
(9) meso-2,6-Diaminoheptanedioate => L-Lysine. meso-2,6-Diaminoheptanedioate <=> L-Lysine + CO2 (R00451, EC 4.1.1.20). Catalysed by diaminopimelate decarboxylase: BGK56_08845, BGK56_13335.

Further reactions
L-2-Amino-6-oxoheptanedioate <=> meso-2,6-Diaminoheptanedioate. meso-2,6-Diaminoheptanedioate + NADP+ + H2O <=> L-2-Amino-6-oxoheptanedioate + Ammonia + NADPH + H+ (R02755, EC 1.4.1.16). Catalysed by diaminopimelate dehydrogenase: BGK56_08125.
meso-2,6-Diaminoheptanedioate => UDP-N-acetylmuramoyl-L-alanyl-gamma-D-glutamyl-meso-2,6-diaminopimelate. ATP + UDP-N-acetylmuramoyl-L-alanyl-D-glutamate + meso-2,6-Diaminoheptanedioate <=> ADP + Orthophosphate + UDP-N-acetylmuramoyl-L-alanyl-gamma-D-glutamyl-meso-2,6-diaminopimelate (R02788, EC 6.3.2.13). Catalysed by UDP-N-acetylmuramoyl-L-alanyl-D-glutamate--2,6-diaminopimelate ligase: BGK56_07125.
UDP-N-acetylmuramoyl-L-alanyl-gamma-D-glutamyl-meso-2,6-diaminopimelate => UDP-N-acetylmuramoyl-L-alanyl-D-glutamyl-6-carboxy-L-lysyl-D-alanyl-D-alanine. ATP + UDP-N-acetylmuramoyl-L-alanyl-gamma-D-glutamyl-meso-2,6-diaminopimelate + D-Alanyl-D-alanine <=> ADP + Orthophosphate + UDP-N-acetylmuramoyl-L-alanyl-D-glutamyl-6-carboxy-L-lysyl-D-alanyl-D-alanine (R04617, EC 6.3.2.10). Catalysed by UDP-N-acetylmuramoyl-tripeptide--D-alanyl-D-alanine ligase: BGK56_07120.
L-Homoserine <=> L-Aspartate 4-semialdehyde. L-Homoserine + NAD+ <=> L-Aspartate 4-semialdehyde + NADH + H+ (R01773, EC 1.1.1.3). Catalysed by bifunctional aspartokinase / homoserine dehydrogenase 1: BGK56_10360; bifunctional aspartokinase / homoserine dehydrogenase 2: BGK56_14085.
L-Homoserine <=> L-Aspartate 4-semialdehyde. L-Homoserine + NADP+ <=> L-Aspartate 4-semialdehyde + NADPH + H+ (R01775, EC 1.1.1.3). Catalysed by bifunctional aspartokinase / homoserine dehydrogenase 1: BGK56_10360; bifunctional aspartokinase / homoserine dehydrogenase 2: BGK56_14085.

This pathway is Lysine biosynthesis - Providencia stuartii BE2467.
KEGG pathway psta00300
Class: Metabolism > Amino acid metabolism

Modules complete in this genome
Lysine biosynthesis, DAP dehydrogenase pathway, aspartate => lysine (M00526)
Lysine biosynthesis, succinyl-DAP pathway, aspartate => lysine (M00016)
